One subsystem of Gut microbiome atlas model msp_0651, a genome-scale metabolic model of Prevotella sp. Marseille-P4119 (metagenomic species pangenome msp_0651): 3 reactions.
The model file names no subsystems; reactions are grouped by the subsystem or pathway that their identifiers have in BiGG, VMH, KEGG or MetaCyc, so a group may be only a fragment of its pathway.

reaction | equation | compartment | EC | gene rule | PMID
dTDP-4-amino-4,6-dideoxy-D-glucose:2-oxoglutarate aminotransferase | 2-Oxoglutarate + dTDP-4-amino-4,6-dideoxy-D-glucose -> L-Glutamate + dTDP-4-oxo-6-deoxy-D-glucose | cytosol | 2.6.1.33 | - | -
rxn04285 | 2-Oxoglutarate + dTDP-3-amino-3,6-dideoxy-D-glucose -> L-Glutamate + dTDP-3-oxo-6-deoxy-D-glucose | cytosol | 2.6.1.89 | - | -
rxn04288 | 2-Oxoglutarate + dTDP-3-amino-3,4,6-trideoxy-D-glucose -> L-Glutamate + dTDP-3-oxo-4,6-dideoxy-D-glucose | cytosol | 2.6.1.- | - | -

Subsystem: Polyketide sugar unit biosynthesis